alpha-Linolenic acid metabolism in Pseudomonas putida KT2440
Subsystem of RA3 (SystemsBioinformatics/pub-data), a genome-scale metabolic model of Pseudomonas putida KT2440. It holds 3 reactions and 5 genes.

1. rxn07681, EC 2.3.1.16
   Acetyl-CoA + OPC6-CoA <-> CoA + 3-Oxo-OPC8-CoA  (system)
   Genes: PP_3754 or PP_2137 or PP_2051 or PP_3355 or PP_0582

2. rxn07685, EC 2.3.1.16
   Acetyl-CoA + OPC4-CoA <-> CoA + 3-Oxo-OPC6-CoA  (system)
   Genes: PP_3754 or PP_2137 or PP_2051 or PP_3355 or PP_0582

3. rxn07689, EC 2.3.1.16
   Acetyl-CoA + (+)-7-Isojasmonic acid CoA <-> CoA + 3-Oxo-OPC4-CoA  (system)
   Genes: PP_3754 or PP_2137 or PP_2051 or PP_3355 or PP_0582

Genes: PP_3754, PP_2137, PP_2051, PP_3355, PP_0582